Pathway: Methane metabolism - Lachnospiraceae bacterium JLR.KK008
KEGG pathway lbp00680
Organism: Lachnospiraceae bacterium JLR.KK008 (Prokaryotes > Bacteria > Clostridia > unclassified Lachnospiraceae)
Genes are placed on KEGG's reference pathway by orthology. The organism may not use every step.
Only part of this genome's gene assignments is listed here.
Class: Metabolism > Energy metabolism

Methane is metabolized principally by methanotrophs and methanogens in the global carbon cycle. Methanotrophs consume methane as the only source of carbon, while methanogens produce methane as a metabolic byproduct. Methylotrophs, which are microorganisms that can obtain energy for growth by oxidizing one-carbon compounds, such as methanol and methane, are situated between methanotrophs and methanogens. Methanogens can obtain energy for growth by converting a limited number of substrates to methane under anaerobic conditions. Three types of methanogenic pathways are known: CO2 to methane, methanol to methane, and acetate to methane. Methanogens use 2-mercaptoethanesulfonate (CoM; coenzyme M) as the terminal methyl carrier in methanogenesis and have four enzymes for CoM biosynthesis. Coenzyme B-Coenzyme M heterodisulfide reductase (Hdr), requiring for the final reaction steps of methanogenic pathway, is divided into two types: cytoplasmic HdrABC in most methanogens and membrane-bound HdrED in Methanosarcina species. In methanotrophs and methyltrophs methane is oxidized to form formaldehyde, which is at the diverging point for further oxidation to CO2 for energy source and assimilation for biosynthesis. There are three pathways that convert formaldehyde to C2 or C3 compounds: serine pathway, ribulose monophosphate pathway, and xylulose monophosphate pathway. The first two pathways are found in prokaryotes and the third is found in yeast. As a special case of methylotrophs, various amines can be used as carbon sources in trimethylamine metabolism.

## Reactions
  Glycine => L-Serine. 5,10-Methylenetetrahydrofolate + Glycine + H2O <=> Tetrahydrofolate + L-Serine (R00945, EC 2.1.2.1). Catalysed by glycine hydroxymethyltransferase: glyA (V1224_04650).
  2-Phospho-D-glycerate <=> Phosphoenolpyruvate. 2-Phospho-D-glycerate <=> Phosphoenolpyruvate + H2O (R00658, EC 4.2.1.11). Catalysed by enolase 1/2/3: eno (V1224_07030).
  Acetyl phosphate <=> Acetyl-CoA. Acetyl-CoA + Orthophosphate <=> CoA + Acetyl phosphate (R00230, EC 2.3.1.8). Catalysed by phosphate acetyltransferase: pta (V1224_07290).
  D-Fructose 6-phosphate => D-Fructose 1,6-bisphosphate. ATP + D-Fructose 6-phosphate <=> ADP + D-Fructose 1,6-bisphosphate (R00756, EC 2.7.1.11). Catalysed by 6-phosphofructokinase 1: pfkA (V1224_01535); ATP-dependent phosphofructokinase / diphosphate-dependent phosphofructokinase: V1224_00535.
  3-Phosphonooxypyruvate => O-Phospho-L-serine. O-Phospho-L-serine + 2-Oxoglutarate <=> 3-Phosphonooxypyruvate + L-Glutamate (R04173, EC 2.6.1.52). Catalysed by phosphoserine aminotransferase: serC (V1224_08985).
  L-Serine => 5,10-Methylenetetrahydromethanopterin. L-Serine + 5,6,7,8-Tetrahydromethanopterin <=> 5,10-Methylenetetrahydromethanopterin + Glycine + H2O (R09099, EC 2.1.2.1). Catalysed by glycine hydroxymethyltransferase: glyA.
  2-Phospho-D-glycerate <=> 3-Phospho-D-glycerate (R01518, EC 5.4.2.12). Catalysed by 2,3-bisphosphoglycerate-independent phosphoglycerate mutase: gpmI (V1224_07005).
